Exchange/demand reaction in Listeria monocytogenes ATCC 19115
Subsystem of Listeria_monocytogenes_4b_F2365 (opencobra/cobratoolbox), a genome-scale metabolic model of Listeria monocytogenes ATCC 19115. It holds 153 reactions and 111 genes.

reaction | equation | compartment | EC | gene rule | PMID
DM atp(c) | H2O + ATP → H+ + phosphate + ADP | cytosol | - | - | -
DNA replication | → DNA replication | cytosol | - | 265669.14.peg.7 and 265669.14.peg.6 and 265669.14.peg.1465 and 265669.14.peg.1571 and 265669.14.peg.1492 and 265669.14.peg.1585 and 265669.14.peg.1818 and (265669.14.peg.55 or 265669.14.peg.2485) and 265669.14.peg.1965 and 265669.14.peg.178 and 265669.14.peg.1966 and 265669.14.peg.1296 and 265669.14.peg.1285 and 265669.14.peg.1 and 265669.14.peg.2673 and 265669.14.peg.1771 and 265669.14.peg.2 and 265669.14.peg.1838 and 265669.14.peg.1948 and 265669.14.peg.1770 and 265669.14.peg.1297 | -
Protein biosynthesis | → Protein biosynthesis | cytosol | - | 265669.14.peg.243 and 265669.14.peg.2579 and 265669.14.peg.2578 and 265669.14.peg.2583 and 265669.14.peg.2593 and 265669.14.peg.56 and 265669.14.peg.254 and 265669.14.peg.2581 and 265669.14.peg.2591 and 265669.14.peg.2592 and 265669.14.peg.2511 and 265669.14.peg.1910 and 265669.14.peg.1570 and 265669.14.peg.2220 and 265669.14.peg.1225 and 265669.14.peg.1553 and 265669.14.peg.2623 and 265669.14.peg.2587 and 265669.14.peg.1671 and 265669.14.peg.1666 and 265669.14.peg.1480 and 265669.14.peg.2570 and 265669.14.peg.1224 and 265669.14.peg.1767 and 265669.14.peg.1608 and 265669.14.peg.231 and 265669.14.peg.2576 and 265669.14.peg.1837 and 265669.14.peg.1530 and 265669.14.peg.2560 and 265669.14.peg.2590 and 265669.14.peg.2835 and 265669.14.peg.2559 and 265669.14.peg.264 and 265669.14.peg.1830 and 265669.14.peg.1796 and 265669.14.peg.1795 and (265669.14.peg.2062 or 265669.14.peg.512) and 265669.14.peg.2723 and 265669.14.peg.2571 and 265669.14.peg.2594 and 265669.14.peg.1469 and 265669.14.peg.54 and 265669.14.peg.2586 and 265669.14.peg.2585 and 265669.14.peg.2027 and 265669.14.peg.2624 and 265669.14.peg.189 and 265669.14.peg.2589 and 265669.14.peg.2584 and 265669.14.peg.2580 and 265669.14.peg.1766 and 265669.14.peg.2577 and 265669.14.peg.1531 and 265669.14.peg.1515 and 265669.14.peg.252 and 265669.14.peg.1563 and 265669.14.peg.1768 and 265669.14.peg.263 and (265669.14.peg.2582 or 265669.14.peg.1896) and 265669.14.peg.1340 and 265669.14.peg.2595 and 265669.14.peg.2588 and 265669.14.peg.1491 and 265669.14.peg.1468 and 265669.14.peg.1607 and 265669.14.peg.63 and 265669.14.peg.265 and 265669.14.peg.2523 and 265669.14.peg.2596 and 265669.14.peg.1800 and 265669.14.peg.2572 and 265669.14.peg.1345 and 265669.14.peg.1810 and 265669.14.peg.2568 and 265669.14.peg.1551 | -
RNA transcription | → RNA transcription | cytosol | - | 265669.14.peg.1919 and 265669.14.peg.1464 and 265669.14.peg.2834 and 265669.14.peg.309 and 265669.14.peg.2569 and 265669.14.peg.1805 and 265669.14.peg.308 and 265669.14.peg.275 and 265669.14.peg.1819 and 265669.14.peg.274 and 265669.14.peg.1332 | -
Boundary reactions, cytosol, leaves the system: 5-Methylthio-D-ribose; Hydroquinone; Biotin; cardiolipin (tetraoctadecanoyl, n-C18:0); cardiolipin (14-methyl-hexadecanoyl, anteiso-C17); cardiolipin (15-methyl-hexadecanoyl, iso-C17).
Boundary reactions, cytosol, both ways: 4,5-dihydroxy-2,3-pentanedione; Produced biomass; Peptidoglycan polymer (n-1 subunits).
Boundary reactions, extracellular space, both ways: 1,2-Diacyl-sn-glycerol (dioctadecanoyl, n-C18:0); (S)-propane-1,2-diol; 4-Aminobutanoate; chenodeoxycholate; acetate; acetaldehyde; N-acetyl-D-glucosamine; (R)-Acetoin; Adenosylcobalamin; D-alanine; L-alanine; L-alanyl-L-aspartate; L-alanyl-L-glutamine; L-alanyl-L-glutamate; L-alanylglycine; L-alanyl-L-histidine; L-alanyl-L-leucine; L-alanyl-L-threonine; Allantoin; L-arabinose; Arbutin; L-argininium(1+); Arsenobetaine; L-asparagine; arsenite; arsenate; L-aspartate(1-); Biotin; butyrate; calcium(2+); Cob(I)alamin; Cob(II)alamin; Cadmium; cellobiose; L-cysteinylglycine; Choline; Cholate; Choline sulfate; Chloride; carbon dioxide; Co2+; L-Carnitine; cytosine; crotonobetaine; Cu2+; L-cysteine; laurate; Dextrin; glycochenodeoxycholate; etha; ethanol; Fe2+; Fe3+; Formate; D-Fructose; galactitol; D-Glucosamine; gamma-butyrobetaine; glycolaldehyde; glycocholate; D-glucose; L-glutamine; L-glutamate(1-); Glycine; Glycyl-L-asparagine; Glycyl-L-aspartate; glycine betaine; Glycerol; Gly-Cys; Glycyl-L-glutamine; Glycyl-L-glutamate; Glycylleucine; Glycyl-L-methionine; Glycylphenylalanine; Glycylproline; Glycyl-L-tyrosine; proton; Water; Hexadecanoate (n-C16:0); Hg2+; L-histidine; Hypoxanthine; indole-3-acetate; Isobutyrate, 2-Methylpropanoate; Isocaproate; Isovalerate, 3-Methylbutanoate; potassium; (S)-lactate; Lactose; L-leucine; L-lysinium(1+); Maltose; Maltohexaose; maltotriose; D-Mannose; D-Methionine; L-methionine; L-methionyl-L-alanine; L-methionine-R-sulfoxide; L-Methionine Sulfoxide; magnesium; Mn2+; D-Mannitol; Sodium; Nicotinate; Ammonium; Nitrite; O2; octadecanoate (n-C18:0); Lead; L-phenylalanine; Protoheme; hydrogenphosphate; Diphosphate; L-proline; Putrescine; Ubiquinone-8; Riboflavin; L-Rhamnose; Salicin; D-glucitol; D-serine; L-serine; sulfate; Spermidine; Succinate; Sucrose; Taurine; taurocholate; taurochenodeoxycholate; Thiamin; L-threonine; Trehalose; tetradecanoate (n-C14:0); L-tyrosine; uracil; Urea; L-valine; Xanthine; Zinc.